One subsystem of Pseudomonas_E_sp_S8_bc07_testmultiplegenomes (TheMEMOLab/SalmonMicrobialGenomeAtlas_SMGA), a genome-scale metabolic model of an organism or community that the file does not name: 38 reactions and 81 genes.
The model file names no subsystems; reactions are grouped by the subsystem or pathway that their identifiers have in BiGG, VMH, KEGG or MetaCyc, so a group may be only a fragment of its pathway.

1. urea 1 carboxylate amidohydrolase, EC 3.5.1.54
   H2O + 3 H+ + Allophanate => 2 CO2 + 2 Ammonium  (cytosol)
   Genes: Pseudomonas_E_sp._S8_bc07__testmultiplegenomes.RAST.CDS.2874 and Pseudomonas_E_sp._S8_bc07__testmultiplegenomes.RAST.CDS.2873

2. L Arginine iminohydrolase, EC 3.5.3.6
   H2O + L-Arginine => Ammonium + L-Citrulline  (cytosol)
   Genes: Pseudomonas_E_sp._S8_bc07__testmultiplegenomes.RAST.CDS.6078

3. N acetyl L citrulline amidohydrolase, EC 3.5.1.16
   H2O + Naccitr_L <=> Acetate + L-Citrulline  (cytosol)
   Genes: Pseudomonas_E_sp._S8_bc07__testmultiplegenomes.RAST.CDS.4852

4. N2 Acetyl L ornithine amidohydrolase, EC 3.5.1.14, 3.5.1.16
   H2O + N2-Acetyl-L-ornithine <=> Acetate + Ornithine  (cytosol)
   Genes: Pseudomonas_E_sp._S8_bc07__testmultiplegenomes.RAST.CDS.4852

5. L ornithine carboxy lyase putrescine forming, EC 4.1.1.17
   H+ + Ornithine => CO2 + Putrescine  (cytosol)
   Genes: Pseudomonas_E_sp._S8_bc07__testmultiplegenomes.RAST.CDS.3557

6. L ornithine ammonia lyase cyclizing L proline forming, EC 4.3.1.12
   Ornithine => Ammonium + L-Proline  (cytosol)
   Genes: Pseudomonas_E_sp._S8_bc07__testmultiplegenomes.RAST.CDS.3367 or Pseudomonas_E_sp._S8_bc07__testmultiplegenomes.RAST.CDS.3368

7. L Proline NAD plus 5 oxidoreductase, EC 1.5.1.2
   NAD+ + L-Proline <=> 2 H+ + NADH + 1-Pyrroline-5-carboxylate  (cytosol)
   Genes: Pseudomonas_E_sp._S8_bc07__testmultiplegenomes.RAST.CDS.5105

8. L Proline NADP plus 5 oxidoreductase, EC 1.5.1.2
   NADP+ + L-Proline <=> 2 H+ + NADPH + 1-Pyrroline-5-carboxylate  (cytosol)
   Genes: Pseudomonas_E_sp._S8_bc07__testmultiplegenomes.RAST.CDS.5105

9. Proline dehydrogenase, EC 1.5.99.8
   FAD + L-Proline <=> FADH2 + 1-Pyrroline-5-carboxylate  (cytosol)
   Genes: Pseudomonas_E_sp._S8_bc07__testmultiplegenomes.RAST.CDS.3955 or Pseudomonas_E_sp._S8_bc07__testmultiplegenomes.RAST.CDS.3954

10. Carbamoyl phosphate L ornithine carbamoyltransferase, EC 2.1.3.3
   Carbamoyl phosphate + Ornithine => H+ + Phosphate + L-Citrulline  (cytosol)
   Genes: Pseudomonas_E_sp._S8_bc07__testmultiplegenomes.RAST.CDS.5913 or Pseudomonas_E_sp._S8_bc07__testmultiplegenomes.RAST.CDS.6077

11. N2 Acetyl L ornithine L glutamate N acetyltransferase, EC 2.3.1.35
   L-Glutamate + N2-Acetyl-L-ornithine <=> N-Acetyl-L-glutamate + Ornithine  (cytosol)
   Genes: Pseudomonas_E_sp._S8_bc07__testmultiplegenomes.RAST.CDS.6032 or Pseudomonas_E_sp._S8_bc07__testmultiplegenomes.RAST.CDS.6031

12. ATP N acetyl L glutamate 5 phosphotransferase, EC 2.7.2.8
   ATP + N-Acetyl-L-glutamate <=> ADP + N-Acetyl-L-glutamyl 5-phosphate  (cytosol)
   Genes: Pseudomonas_E_sp._S8_bc07__testmultiplegenomes.RAST.CDS.4719

13. N acetyl L glutamate 5 semialdehyde NADP plus 5 oxidoreductase phosphrylating, EC 1.2.1.38
   H+ + NADPH + N-Acetyl-L-glutamyl 5-phosphate => Phosphate + NADP+ + N-Acetyl-L-glutamate 5-semialdehyde  (cytosol)
   Genes: Pseudomonas_E_sp._S8_bc07__testmultiplegenomes.RAST.CDS.5208

14. N2 Acetyl L ornithine 2 oxoglutarate aminotransferase, EC 2.6.1.11
   2-Oxoglutarate + N2-Acetyl-L-ornithine <=> L-Glutamate + N-Acetyl-L-glutamate 5-semialdehyde  (cytosol)
   Genes: Pseudomonas_E_sp._S8_bc07__testmultiplegenomes.RAST.CDS.5752 or Pseudomonas_E_sp._S8_bc07__testmultiplegenomes.RAST.CDS.5137

15. ATP L glutamate 5 phosphotransferase, EC 2.7.2.11
   ATP + L-Glutamate => ADP + L-Glutamate 5-phosphate  (cytosol)
   Genes: Pseudomonas_E_sp._S8_bc07__testmultiplegenomes.RAST.CDS.5495

16. L glutamate 5 semialdehyde NADP plus 5 oxidoreductase phosphorylating, EC 1.2.1.41
   H+ + NADPH + L-Glutamate 5-phosphate => Phosphate + NADP+ + L-Glutamate 5-semialdehyde  (cytosol)
   Genes: Pseudomonas_E_sp._S8_bc07__testmultiplegenomes.RAST.CDS.1863 or Pseudomonas_E_sp._S8_bc07__testmultiplegenomes.RAST.CDS.5358

17. L Glutamate 5 semialdehyde NAD plus oxidoreductase, EC 1.2.1.88, 1.5.1.12
   H2O + NAD+ + L-Glutamate 5-semialdehyde => 2 H+ + NADH + L-Glutamate  (cytosol)
   Genes: Pseudomonas_E_sp._S8_bc07__testmultiplegenomes.RAST.CDS.3955 or Pseudomonas_E_sp._S8_bc07__testmultiplegenomes.RAST.CDS.3954

18. acetyl CoA L glutamate N acetyltransferase, EC 2.3.1.1
   L-Glutamate + Acetyl-CoA => H+ + CoA + N-Acetyl-L-glutamate  (cytosol)
   Genes: (Pseudomonas_E_sp._S8_bc07__testmultiplegenomes.RAST.CDS.4854 or Pseudomonas_E_sp._S8_bc07__testmultiplegenomes.RAST.CDS.6032 or Pseudomonas_E_sp._S8_bc07__testmultiplegenomes.RAST.CDS.6031) or (Pseudomonas_E_sp._S8_bc07__testmultiplegenomes.RAST.CDS.6352 or Pseudomonas_E_sp._S8_bc07__testmultiplegenomes.RAST.CDS.738 or Pseudomonas_E_sp._S8_bc07__testmultiplegenomes.RAST.CDS.6124 or Pseudomonas_E_sp._S8_bc07__testmultiplegenomes.RAST.CDS.1423 or Pseudomonas_E_sp._S8_bc07__testmultiplegenomes.RAST.CDS.815 or Pseudomonas_E_sp._S8_bc07__testmultiplegenomes.RAST.CDS.387 or Pseudomonas_E_sp._S8_bc07__testmultiplegenomes.RAST.CDS.388 or Pseudomonas_E_sp._S8_bc07__testmultiplegenomes.RAST.CDS.6145 or Pseudomonas_E_sp._S8_bc07__testmultiplegenomes.RAST.CDS.5890 or Pseudomonas_E_sp._S8_bc07__testmultiplegenomes.RAST.CDS.139 or Pseudomonas_E_sp._S8_bc07__testmultiplegenomes.RAST.CDS.1857 or Pseudomonas_E_sp._S8_bc07__testmultiplegenomes.RAST.CDS.6147 or Pseudomonas_E_sp._S8_bc07__testmultiplegenomes.RAST.CDS.5336 or Pseudomonas_E_sp._S8_bc07__testmultiplegenomes.RAST.CDS.358 or Pseudomonas_E_sp._S8_bc07__testmultiplegenomes.RAST.CDS.5066 or Pseudomonas_E_sp._S8_bc07__testmultiplegenomes.RAST.CDS.140 or Pseudomonas_E_sp._S8_bc07__testmultiplegenomes.RAST.CDS.5422 or Pseudomonas_E_sp._S8_bc07__testmultiplegenomes.RAST.CDS.1274)

19. N succinyl L glutamate amidohydrolase, EC 3.5.1.96
   H2O + N2-Succinyl-L-glutamate <=> L-Glutamate + Succinate  (cytosol)
   Genes: Pseudomonas_E_sp._S8_bc07__testmultiplegenomes.RAST.CDS.6210

20. N2 succinyl L ornithine 2 oxoglutarate 5 aminotransferase, EC 2.6.1.13, 2.6.1.81
   2-Oxoglutarate + N2-Succinyl-L-ornithine <=> L-Glutamate + N2-Succinyl-L-glutamate 5-semialdehyde  (cytosol)
   Genes: Pseudomonas_E_sp._S8_bc07__testmultiplegenomes.RAST.CDS.6203

21. 4 Glutamylaminobutanoate amidohydrolase, EC 3.5.1.94
   H2O + Gamma-glutamyl-gamma aminobutyric acid <=> L-Glutamate + 4-Aminobutanoate  (cytosol)
   Genes: Pseudomonas_E_sp._S8_bc07__testmultiplegenomes.RAST.CDS.1901

22. 4 Guanidinobutanoate amidinohydrolase, EC 3.5.3.7
   H2O + 4gubut <=> Urea + 4-Aminobutanoate  (cytosol)
   Genes: Pseudomonas_E_sp._S8_bc07__testmultiplegenomes.RAST.CDS.2819

23. N succinyl L glutamate 5 semialdehyde NAD plus oxidoreductase, EC 1.2.1.-, 1.2.1.71
   H2O + NAD+ + N2-Succinyl-L-glutamate 5-semialdehyde => 2 H+ + NADH + N2-Succinyl-L-glutamate  (cytosol)
   Genes: Pseudomonas_E_sp._S8_bc07__testmultiplegenomes.RAST.CDS.6207

24. R03314
   L-Glutamate 5-semialdehyde => H2O + H+ + 1-Pyrroline-5-carboxylate  (cytosol)
   Genes: unknown gene

25. L arginine carboxy lyase agmatine forming, EC 4.1.1.19
   H+ + L-Arginine => CO2 + Agmatine  (cytosol)
   Genes: Pseudomonas_E_sp._S8_bc07__testmultiplegenomes.RAST.CDS.3741 or Pseudomonas_E_sp._S8_bc07__testmultiplegenomes.RAST.CDS.3740

26. Agmatine amidinohydrolase, EC 3.5.3.11
   H2O + Agmatine => Urea + Putrescine  (cytosol)
   Genes: Pseudomonas_E_sp._S8_bc07__testmultiplegenomes.RAST.CDS.822 or Pseudomonas_E_sp._S8_bc07__testmultiplegenomes.RAST.CDS.823

27. Agmatine iminohydrolase, EC 3.5.3.12
   H2O + Agmatine => Ammonium + ncptrc  (cytosol)
   Genes: Pseudomonas_E_sp._S8_bc07__testmultiplegenomes.RAST.CDS.1827 or Pseudomonas_E_sp._S8_bc07__testmultiplegenomes.RAST.CDS.4142

28. N Carbamoylputrescine amidohydrolase, EC 3.5.1.53
   H2O + 2 H+ + ncptrc => CO2 + Ammonium + Putrescine  (cytosol)
   Genes: Pseudomonas_E_sp._S8_bc07__testmultiplegenomes.RAST.CDS.1539 or Pseudomonas_E_sp._S8_bc07__testmultiplegenomes.RAST.CDS.4143

29. succinyl CoA L arginine N2 succinyltransferase, EC 2.3.1.109
   Succinyl-CoA + L-Arginine => H+ + CoA + N2-Succinyl-L-arginine  (cytosol)
   Genes: (Pseudomonas_E_sp._S8_bc07__testmultiplegenomes.RAST.CDS.6205 or Pseudomonas_E_sp._S8_bc07__testmultiplegenomes.RAST.CDS.1970 or Pseudomonas_E_sp._S8_bc07__testmultiplegenomes.RAST.CDS.1971) or (Pseudomonas_E_sp._S8_bc07__testmultiplegenomes.RAST.CDS.6206 or Pseudomonas_E_sp._S8_bc07__testmultiplegenomes.RAST.CDS.1973 or Pseudomonas_E_sp._S8_bc07__testmultiplegenomes.RAST.CDS.1972)

30. N2 succinyl L arginine iminohydrolase decarboxylating, EC 2.6.1.69, 3.5.3.23
   2 H2O + 2 H+ + N2-Succinyl-L-arginine => CO2 + 2 Ammonium + N2-Succinyl-L-ornithine  (cytosol)
   Genes: Pseudomonas_E_sp._S8_bc07__testmultiplegenomes.RAST.CDS.6208

31. 4 Aminobutyraldehyde NAD plus oxidoreductase, EC 1.2.1.3
   H2O + NADP+ + 4-Aminobutanal => 2 H+ + NADPH + 4-Aminobutanoate  (cytosol)
   Genes: Pseudomonas_E_sp._S8_bc07__testmultiplegenomes.RAST.CDS.4731 or Pseudomonas_E_sp._S8_bc07__testmultiplegenomes.RAST.CDS.5406 or Pseudomonas_E_sp._S8_bc07__testmultiplegenomes.RAST.CDS.1710 or Pseudomonas_E_sp._S8_bc07__testmultiplegenomes.RAST.CDS.4935 or Pseudomonas_E_sp._S8_bc07__testmultiplegenomes.RAST.CDS.5343 or Pseudomonas_E_sp._S8_bc07__testmultiplegenomes.RAST.CDS.2214 or Pseudomonas_E_sp._S8_bc07__testmultiplegenomes.RAST.CDS.1711 or Pseudomonas_E_sp._S8_bc07__testmultiplegenomes.RAST.CDS.2555 or Pseudomonas_E_sp._S8_bc07__testmultiplegenomes.RAST.CDS.630

32. 1 Pyrroline 4 hydroxy 2 carboxylate aminohydrolase decyclizing, EC 3.5.4.22
   Ammonium + 2 5 Dioxopentanoate => H2O + H+ + 1p4h2cbxl  (cytosol)
   Genes: Pseudomonas_E_sp._S8_bc07__testmultiplegenomes.RAST.CDS.658

33. 4 aminobutanal NAD plus 1 oxidoreductase, EC 1.2.1.-, 1.2.1.19, 1.2.1.3
   H2O + NAD+ + 4-Aminobutanal => 2 H+ + NADH + 4-Aminobutanoate  (cytosol)
   Genes: (Pseudomonas_E_sp._S8_bc07__testmultiplegenomes.RAST.CDS.4731 or Pseudomonas_E_sp._S8_bc07__testmultiplegenomes.RAST.CDS.5406 or Pseudomonas_E_sp._S8_bc07__testmultiplegenomes.RAST.CDS.5343 or Pseudomonas_E_sp._S8_bc07__testmultiplegenomes.RAST.CDS.2214 or Pseudomonas_E_sp._S8_bc07__testmultiplegenomes.RAST.CDS.4935 or Pseudomonas_E_sp._S8_bc07__testmultiplegenomes.RAST.CDS.1710 or Pseudomonas_E_sp._S8_bc07__testmultiplegenomes.RAST.CDS.2555 or Pseudomonas_E_sp._S8_bc07__testmultiplegenomes.RAST.CDS.630 or Pseudomonas_E_sp._S8_bc07__testmultiplegenomes.RAST.CDS.1711) or (Pseudomonas_E_sp._S8_bc07__testmultiplegenomes.RAST.CDS.3280 or Pseudomonas_E_sp._S8_bc07__testmultiplegenomes.RAST.CDS.3274)

34. Creatinine iminohydrolase, EC 3.5.4.1, 3.5.4.21
   H2O + H+ + Creatinine <=> Ammonium + methhydntn  (cytosol)
   Genes: Pseudomonas_E_sp._S8_bc07__testmultiplegenomes.RAST.CDS.6907 or Pseudomonas_E_sp._S8_bc07__testmultiplegenomes.RAST.CDS.664 or Pseudomonas_E_sp._S8_bc07__testmultiplegenomes.RAST.CDS.1102

35. 4 Guanidinobutanamide amidohydrolase, EC 3.5.1.4
   H2O + 4 Guanidinobutanamide => Ammonium + 4gubut  (cytosol)
   Genes: Pseudomonas_E_sp._S8_bc07__testmultiplegenomes.RAST.CDS.802 or Pseudomonas_E_sp._S8_bc07__testmultiplegenomes.RAST.CDS.5839 or Pseudomonas_E_sp._S8_bc07__testmultiplegenomes.RAST.CDS.5148

36. trans 4 Hydroxy L proline 2 epimerase, EC 5.1.1.8
   Trans 4 Hydroxy L proline <=> 4hpro_D  (cytosol)
   Genes: Pseudomonas_E_sp._S8_bc07__testmultiplegenomes.RAST.CDS.659 or Pseudomonas_E_sp._S8_bc07__testmultiplegenomes.RAST.CDS.660

37. R07417, EC 1.2.1.-
   H2O + NAD+ + Gamma-glutamyl-gamma-butyraldehyde => 2 H+ + NADH + Gamma-glutamyl-gamma aminobutyric acid  (cytosol)
   Genes: Pseudomonas_E_sp._S8_bc07__testmultiplegenomes.RAST.CDS.1899

38. R07418, EC 1.2.1.-
   H2O + NADP+ + Gamma-glutamyl-gamma-butyraldehyde => 2 H+ + NADPH + Gamma-glutamyl-gamma aminobutyric acid  (cytosol)
   Genes: Pseudomonas_E_sp._S8_bc07__testmultiplegenomes.RAST.CDS.1899

Subsystem: Arginine and proline metabolism